Histidine metabolism in Corynebacterium glutamicum ATCC 13032
Subsystem of iCW773 (harounbensaadi/GSM-Corynebacterium-glutamicum), a genome-scale metabolic model of Corynebacterium glutamicum ATCC 13032. It holds 10 reactions and 12 genes.
The model file names no subsystems; reactions are grouped by the subsystem or pathway that their identifiers have in BiGG, VMH, KEGG or MetaCyc, so a group may be only a fragment of its pathway.

reaction | equation | compartment | EC | gene rule | PMID
PRPPS: phosphoribosylpyrophosphate synthetase | ATP + alpha_D_Ribose 5-phosphate → AMP + H+ + 5-Phospho-alpha_D_ribose 1_Diphosphate | cytosol | 2.7.6.1 | cg1075 | -
ATPPRT: ATP phosphoribosyltransferase | ATP + 5-Phospho-alpha_D_ribose 1_Diphosphate → Diphosphate + 1-(5-Phosphoribosyl)-ATP | cytosol | 2.4.2.17 | cg1698 | -
PRATPP: phosphoribosyL_ATP pyrophosphatase | H2O + 1-(5-Phosphoribosyl)-ATP → H+ + Diphosphate + 1-(5-Phosphoribosyl)-AMP | cytosol | 3.6.1.31 | cg1699 | -
PRAMPC: phosphoribosyL_AMP cyclohydrolase | H2O + 1-(5-Phosphoribosyl)-AMP → 1-(5-Phosphoribosyl)-5-[(5-phosphoribosylamino)methylideneamino]imidazole-4-carboxamide | cytosol | 3.5.4.19 | cg2296 | -
PRMICI: 1-(5-phosphoribosyl)-5-[(5-phosphoribosylamino)methylideneamino)imidazole-4-carboxamide isomerase | 1-(5-Phosphoribosyl)-5-[(5-phosphoribosylamino)methylideneamino]imidazole-4-carboxamide → 5-[(5-phospho-1_Deoxyribulos-1-ylamino)methylideneamino]-1-(5-phosphoribosyl)imidazole-4-carboxamide | cytosol | 5.3.1.16 | cg2299 | -
IG3PS: Imidazole-glyceroL_3-phosphate synthase | L_Glutamine + 5-[(5-phospho-1_Deoxyribulos-1-ylamino)methylideneamino]-1-(5-phosphoribosyl)imidazole-4-carboxamide → 5-Amino-1-(5-Phospho D ribosyl)imidazole-4-carboxamide + D_erythro-1-(ImidazoL_4-yl)glycerol 3-phosphate + L_Glutamate + H+ | cytosol | 2.4.2.-, 4.1.3.-, 4.3.2. | cg2297 and cg2300 | -
IGPDH: imidazoleglyceroL_phosphate dehydratase | D_erythro-1-(ImidazoL_4-yl)glycerol 3-phosphate → H2O + 3-(ImidazoL_4-yl)-2-oxopropyl phosphate | cytosol | 4.2.1.19 | cg2303 | -
HSTPT: histidinoL_phosphate transaminase | L_Glutamate + 3-(ImidazoL_4-yl)-2-oxopropyl phosphate → 2-Oxoglutarate + L_Histidinol phosphate | cytosol | 2.6.1.9 | cg0267 or cg2304 | -
HISTP: histidinoL_phosphatase | H2O + L_Histidinol phosphate → L_Histidinol + Phosphate | cytosol | 3.1.3.15 | cg0910 | -
HISTD: histidinol dehydrogenase | H2O + L_Histidinol + 2 NAD+ → 3 H+ + L_Histidine + 2 NADH | cytosol | 1.1.1.23 | cg2305 | -

Genes: cg1698, cg2305, cg0910, cg0267, cg2304, cg2297, cg2300, cg2303, cg2296, cg1699, cg2299, cg1075